One subsystem of AGORA2 Proteus mirabilis ATCC 29906, a genome-scale metabolic model of Proteus mirabilis ATCC 29906, version 2.01: 30 reactions and 24 genes.
Reactions are grouped by the subsystem they have in other AGORA2 strains.

1. 3-deoxy-D-manno-octulosonic-acid 8-phosphate synthease, reversible, EC 2.5.1.55
   D-Arabinose 5-phosphate + H2O + Phosphoenolpyruvate <-> 3-Deoxy-D-manno-octulosonate 8-phosphate + phosphate  (cytoplasm)
   Genes: g.2021.peg.823

2. 3-deoxy-manno-octulosonate-8-phosphatase, EC 3.1.3.45
   H2O + 3-Deoxy-D-manno-octulosonate 8-phosphate -> 3-Deoxy-D-manno-2-octulosonate + phosphate  (cytoplasm)
   Genes: g.2021.peg.1065

3. 3-deoxy-manno-octulosonate cytidylyltransferase, EC 2.7.7.38
   CTP + 3-Deoxy-D-manno-2-octulosonate -> CMP-3-deoxy-D-manno-octulosonate + Diphosphate  (cytoplasm)
   Genes: g.2021.peg.16 or g.2021.peg.1793 or g.2021.peg.431

4. 3-deoxy-D-manno-octulosonic acid transferase, EC 2.4.99.13
   CMP-3-deoxy-D-manno-octulosonate + KDO-lipid IV(A) <-> CMP + H+ + KDO(2)-lipid IV(A)  (cytoplasm)
   Genes: g.2021.peg.2725

5. Endotoxin Synthesis (lauroyl transferase), EC 2.3.1.-
   Dodecanoyl-ACP (n-C12:0ACP) + KDO(2)-lipid IV(A) -> acyl carrier protein + KDO(2)-lipid IV(A) with laurate  (cytoplasm)
   Genes: g.2021.peg.3000 or g.2021.peg.2800

6. Endotoxin Synthesis (myristoyl transferase), EC 2.3.1.-
   KDO(2)-lipid IV(A) with laurate + Myristoyl-ACP (n-C14:0ACP) -> acyl carrier protein + KDO(2)-lipid (A)  (cytoplasm)
   Genes: g.2021.peg.40

7. heptosyltransferase I (LPS core synthesis), EC 2.4.1.-
   ADP-L-glycero-D-manno-heptose + KDO(2)-lipid (A) -> ADP + H+ + heptosyl-kdo2-lipidA  (cytoplasm)
   Genes: g.2021.peg.2422

8. heptosyltransferase II (LPS core synthesis), EC 2.4.1.-
   ADP-L-glycero-D-manno-heptose + heptosyl-kdo2-lipidA -> ADP + H+ + heptosyl-heptosyl-kdo2-lipidA  (cytoplasm)
   Genes: g.2021.peg.2156 or g.2021.peg.2009 or g.2021.peg.2747

9. LPS heptose kinase I (LPS core synthesis), EC 2.7.1.166
   ATP + heptosyl-heptosyl-kdo2-lipidA -> ADP + H+ + phospho-heptosyl-heptosyl-kdo2-lipidA  (cytoplasm)

10. heptosyltransferase III (LPS core synthesis), EC 2.4.1.-
   ADP-L-glycero-D-manno-heptose + phospho-heptosyl-heptosyl-kdo2-lipidA -> ADP + H+ + heptosyl-phospho-heptosyl-heptosyl-kdo2-lipidA  (cytoplasm)
   Genes: g.2021.peg.2410

11. LPS heptose kinase II (LPS core synthesis), EC 2.7.1.167
   ATP + heptosyl-phospho-heptosyl-heptosyl-kdo2-lipidA -> ADP + H+ + phospho-heptosyl-phospho-heptosyl-heptosyl-kdo2-lipidA  (cytoplasm)

12. 3-deoxy-D-manno-octulosonic acid transferase III (LPS core biosynthesis), EC 2.4.99.12
   CMP-3-deoxy-D-manno-octulosonate + phospho-heptosyl-phospho-heptosyl-heptosyl-kdo2-lipidA -> CMP + H+ + kdo-phospho-heptosyl-phospho-heptosyl-heptosyl-kdo2-lipidA  (cytoplasm)

13. rhamnosyltransferase I (LPS core biosynthesis), EC 2.4.1.-
   dTDP-L-rhamnose + kdo-phospho-heptosyl-phospho-heptosyl-heptosyl-kdo2-lipidA -> dTDP + H+ + inner core oligosaccharide lipid A (E coli)  (cytoplasm)

14. glucosyltransferase I (LPS core synthesis), EC 2.4.1.-
   inner core oligosaccharide lipid A (E coli) + UDPglucose -> glucosyl-inner core oligosaccharide lipid A + H+ + UDP  (cytoplasm)
   Genes: g.2021.peg.2741

15. galactosyltransferase I (LPS core synthesis), EC 2.4.1.-
   glucosyl-inner core oligosaccharide lipid A + UDPglucose -> galactosyl-glucosyl-inner core oligosaccharide lipid A + H+ + UDP  (cytoplasm)
   Genes: g.2021.peg.2934

16. glucosyltransferase II (LPS core synthesis), EC 2.4.1.-
   galactosyl-glucosyl-inner core oligosaccharide lipid A + UDPglucose -> glucosyl-galactosyl-glucosyl-inner core oligosaccharide lipid A + H+ + UDP  (cytoplasm)

17. glucosyltransferase III (LPS core synthesis), EC 2.4.1.-
   glucosyl-galactosyl-glucosyl-inner core oligosaccharide lipid A + UDPglucose -> glucosyl-glucosyl-galactosyl-glucosyl-inner core oligosaccharide lipid A + H+ + UDP  (cytoplasm)

18. heptosyltransferase IV (LPS core synthesis), EC 2.4.1.56
   ADP-L-glycero-D-manno-heptose + glucosyl-glucosyl-galactosyl-glucosyl-inner core oligosaccharide lipid A -> ADP + core oligosaccharide lipid A + H+  (cytoplasm)
   Genes: g.2021.peg.2768

19. 3-deoxy-D-manno-octulosonic acid transferase, EC 2.4.99.12
   CMP-3-deoxy-D-manno-octulosonate + 2,3,23-Tetrakis(beta-hydroxymyristoyl)-D-glucosaminyl-1,6-beta-D-glucosamine 1,4-bisphosphate -> CMP + H+ + KDO-lipid IV(A)  (cytoplasm)
   Genes: g.2021.peg.2725

20. sedoheptulose 7-phosphate isomerase (reversible), EC 5.3.1.-
   Sedoheptulose 7-phosphate <-> D-Glycero-D-manno-heptose 7-phosphate  (cytoplasm)

21. D-glycero-D-manno-heptose 7-phosphate kinase, EC 2.7.1.167, 2.7.7.70
   ATP + D-Glycero-D-manno-heptose 7-phosphate -> ADP + D-Glycero-D-manno-heptose 1,7-bisphosphate + H+  (cytoplasm)

22. D-glycero-D-manno-heptose 1,7-bisphosphate phosphatase, EC 3.1.3.82, 3.1.3.83
   D-Glycero-D-manno-heptose 1,7-bisphosphate + H2O -> D-Glycero-D-manno-heptose 1-phosphate + phosphate  (cytoplasm)
   Genes: g.2021.peg.1308

23. D-glycero-D-manno-hepose 1-phosphate adenyltransferase, EC 2.7.1.167, 2.7.7.70
   ATP + D-Glycero-D-manno-heptose 1-phosphate + H+ -> ADP-D-glycero-D-manno-heptose + Diphosphate  (cytoplasm)

24. ADP-D-glycero-D-manno-heptose epimerase, EC 5.1.3.20
   ADP-D-glycero-D-manno-heptose -> ADP-L-glycero-D-manno-heptose  (cytoplasm)
   Genes: g.2021.peg.2650

25. dTDP-4-dehydrorhamnose reductase, reversible, EC 1.1.1.133
   dTDP-4-dehydro-6-deoxy-L-mannose(2-) + H+ + NADPH <-> dTDP-L-rhamnose + NADP+  (cytoplasm)

26. UDP-3-O-acetylglucosamine deacetylase, EC 3.5.1.108
   H2O + UDP-3-O-(3-hydroxytetradecanoyl)-N-acetylglucosamine -> Acetate + UDP-3-O-(3-hydroxytetradecanoyl)-D-glucosamine  (cytoplasm)
   Genes: g.2021.peg.3027

27. UDP-3-O-(3-hydroxymyristoyl)glucosamine acyltransferase, EC 2.3.1.191
   (R)-3-Hydroxytetradecanoyl-[acyl-carrier protein] + UDP-3-O-(3-hydroxytetradecanoyl)-D-glucosamine -> acyl carrier protein + H+ + UDP-2,3-bis(3-hydroxytetradecanoyl)glucosamine  (cytoplasm)
   Genes: g.2021.peg.1481

28. Lipid A disaccaride synthase, EC 2.4.1.182
   2,3-Bis(3-hydroxytetradecanoyl)-beta-D-glucosaminyl 1-phosphate + UDP-2,3-bis(3-hydroxytetradecanoyl)glucosamine -> H+ + Lipid A Disaccharide + UDP  (cytoplasm)
   Genes: g.2021.peg.1286

29. Tetraacyldisaccharide 4kinase, EC 2.7.1.130
   ATP + Lipid A Disaccharide -> ADP + H+ + 2,3,23-Tetrakis(beta-hydroxymyristoyl)-D-glucosaminyl-1,6-beta-D-glucosamine 1,4-bisphosphate  (cytoplasm)
   Genes: g.2021.peg.952

30. UDP-sugar hydrolase, EC 3.6.1.45
   H2O + UDP-2,3-bis(3-hydroxytetradecanoyl)glucosamine -> 2 H+ + 2,3-Bis(3-hydroxytetradecanoyl)-beta-D-glucosaminyl 1-phosphate + UMP  (cytoplasm)
   Genes: g.2021.peg.496

Genes: g.2021.peg.2650, g.2021.peg.2725, g.2021.peg.3000, g.2021.peg.2800, g.2021.peg.40, g.2021.peg.2934, g.2021.peg.2741, g.2021.peg.1308, g.2021.peg.2422, g.2021.peg.2156, g.2021.peg.2009, g.2021.peg.2747, g.2021.peg.2410, g.2021.peg.2768, g.2021.peg.16, g.2021.peg.1793, g.2021.peg.431, g.2021.peg.1065, g.2021.peg.823, g.2021.peg.1286, g.2021.peg.952, g.2021.peg.1481, g.2021.peg.3027, g.2021.peg.496

Subsystem: Lipopolysaccharide biosynthesis